One subsystem of photoautotrophy (WiFuchs/cvmax), a genome-scale metabolic model of an organism or community that the file does not name: 4 reactions and 5 genes.
The model file names no subsystems; reactions are grouped by the subsystem or pathway that their identifiers have in BiGG, VMH, KEGG or MetaCyc, so a group may be only a fragment of its pathway.

1. agmatine deiminase, mitochondria, EC 3.5.3.12
   Agmatine + H+ + H2O => N-carbamoylputrescine + Ammonium  (mitochondrion)
   Genes: maker_Scaffold_132-augustus-gene-0.45

2. N-carbamoylputrescine amidase, EC 3.5.1.53
   N-carbamoylputrescine + H+ + H2O => CO2 + Ammonium + Putrescine  (mitochondrion)
   Genes: genemark_Scaffold_132-abinit-gene-0.5

3. putrescine:oxygen oxidoreductase, EC 1.4.3.10, 1.4.3.22, 1.4.3.6
   H2O + O2 + Putrescine <=> 4-Aminobutanal + Hydrogen peroxide + Ammonium  (mitochondrion)
   Genes: maker_Scaffold_732-augustus-gene-0.46 or maker_Scaffold_228-augustus-gene-0.53

4. ornithine decarboxylase, chloroplast, EC 4.1.1.17
   H+ + L-Ornithine => CO2 + Putrescine  (chloroplast)
   Genes: maker_Scaffold_76-augustus-gene-0.263

Genes: maker_Scaffold_132-augustus-gene-0.45, genemark_Scaffold_132-abinit-gene-0.5, maker_Scaffold_76-augustus-gene-0.263, maker_Scaffold_732-augustus-gene-0.46, maker_Scaffold_228-augustus-gene-0.53

Subsystem: Polyamine metabolism